A KEGG organism pathway
Organism: Bacillus cereus NC7401 (Prokaryotes > Bacteria > Bacilli > Bacillus)
Genes are placed on KEGG's reference pathway by orthology. The organism may not use every step.

## Interactions and regulation (reference wiring, genes placed by orthology)
* Key: -> activation, -| inhibition, => induced expression, =| repressed expression, --- binding, -+- dissociation, ..> indirect effect, -/- lost interaction, ... state change.
* BCN_3960 [ptsI] -> BCN_3961 [ptsH] (phosphorylation)
* BCN_3961 [ptsH] -> BCN_5250 [crr]; BCN_0478 [nagE]; BCN_0739 [scrA]/BCN_0808 [scrA]; the complex of BCN_0608 [treB] + BCN_5250 [crr]; the complex of BCN_0777 [celB] group (BCN_0777 [celB], BCN_2375 [celB], BCN_5126 [celB], BCN_5133 [celB]) + BCN_0776 [celA] group (BCN_0776 [celA], BCN_2374 [celA], BCN_5127 [celA], BCN_5134 [celA]) + BCN_0775 [celC]/BCN_5125 [celC]/BCN_5132 [celC]; BCN_3962 [ptsG] (phosphorylation)
* BCN_5250 [crr] is linked to D-Glucose 6-phosphate (relation type not given)
* BCN_3962 [ptsG] is linked to D-Glucose 6-phosphate (relation type not given)
* BCN_0478 [nagE] is linked to N-Acetyl-D-glucosamine 6-phosphate (relation type not given)
* BCN_5250 [crr] is linked to Maltose 6'-phosphate/D-Glucose 6-phosphate (relation type not given)
* BCN_0739 [scrA]/BCN_0808 [scrA] is linked to Sucrose 6-phosphate (relation type not given)
* BCN_5250 [crr] is linked to Arbutin 6-phosphate/Salicin 6-phosphate/6-Phospho-beta-D-glucosyl-(1,4)-D-glucose (relation type not given)
* BCN_5250 [crr] is linked to N-Acetylmuramic acid 6-phosphate (relation type not given)
* The complex of BCN_0608 [treB] + BCN_5250 [crr] is linked to alpha,alpha'-Trehalose 6-phosphate (relation type not given)
* The complex of BCN_0777 [celB] group + BCN_0776 [celA] group + BCN_0775 [celC]/BCN_5125 [celC]/BCN_5132 [celC] is linked to N,N'-Diacetylchitobiose 6'-phosphate/6-Phospho-beta-D-glucosyl-(1,4)-D-glucose (relation type not given)
* BCN_3961 [ptsH] -> BCN_3548 [fruA] (phosphorylation)
* D-Glucose is linked to BCN_5250 [crr] (relation type not given)
* BCN_3549 [fruK] is linked to beta-D-Fructose 1,6-bisphosphate (relation type not given)
* N-Acetyl-D-glucosamine is linked to BCN_0478 [nagE] (relation type not given)
* Maltose/D-Glucose is linked to BCN_5250 [crr] (relation type not given)
* D-Glucose/D-Glucoside is linked to BCN_3962 [ptsG] (relation type not given)
* Sucrose is linked to BCN_0739 [scrA]/BCN_0808 [scrA] (relation type not given)
* Arbutin/Salicin/Cellobiose is linked to BCN_5250 [crr] (relation type not given)
* alpha,alpha-Trehalose is linked to the complex of BCN_0608 [treB] + BCN_5250 [crr] (relation type not given)
* N-Acetylmuramate is linked to BCN_5250 [crr] (relation type not given)
* Cellobiose/Chitobiose is linked to the complex of BCN_0777 [celB] group + BCN_0776 [celA] group + BCN_0775 [celC]/BCN_5125 [celC]/BCN_5132 [celC] (relation type not given)

## Genes
* BCN_3960: phosphoenolpyruvate-protein phosphotransferase [K08483; EC 2.7.3.9]
* BCN_3961: phosphocarrier protein HPr [K02784]
* BCN_3962: PTS system, glucose-specific IIABC component [K20118; EC 2.7.1.199]
* BCN_5250: PTS system, glucose-specific IIA component, putative [K02777; EC 2.7.1.-]
* BCN_0478: PTS system, N-acetylglucosamine-specific IIBC component [K02804; EC 2.7.1.193]
* BCN_0392: PTS system, IIBC component [K20108; EC 2.7.1.208]
* BCN_0739: PTS system, sucrose-specific IIBC component [K02810; EC 2.7.1.211]
* BCN_0808: PTS system, sucrose-specific IIBC component [K02810; EC 2.7.1.211]
* BCN_0608: PTS system, trehalose-specific IIBC component [K02819; EC 2.7.1.201]
* BCN_0775: PTS system, diacetylchitobiose-specific IIA component [K02759; EC 2.7.1.196, 2.7.1.205]
* BCN_5125: PTS system, cellobiose-specific IIA component [K02759; EC 2.7.1.196, 2.7.1.205]
* BCN_5132: PTS system, cellobiose-specific IIA component [K02759; EC 2.7.1.196, 2.7.1.205]
* BCN_0776: PTS system, cellobiose-specific IIB component [K02760; EC 2.7.1.196, 2.7.1.205]
* BCN_2374: PTS system, cellobiose-specific IIB component, putative [K02760; EC 2.7.1.196, 2.7.1.205]
* BCN_5127: PTS system, cellobiose-specific IIB component [K02760; EC 2.7.1.196, 2.7.1.205]
* BCN_5134: PTS system, cellobiose-specific IIB component [K02760; EC 2.7.1.196, 2.7.1.205]
* BCN_0777: PTS system, cellobiose-specific IIC component [K02761]
* BCN_2375: PTS system, cellobiose-specific IIC component, putative [K02761]
* BCN_5126: PTS system, cellobiose-specific IIC component [K02761]
* BCN_5133: PTS system, cellobiose-specific IIC component [K02761]
* BCN_3548: PTS system, fructose-specific IIABC component [K02770; EC 2.7.1.202]
* BCN_3549: 1-phosphofructokinase [K00882; EC 2.7.1.56]

## Compounds on the reference map, across all species
Pyruvate; D-Glucose; Ascorbate; Phosphoenolpyruvate; Sucrose; D-Glucose 6-phosphate; D-Fructose; D-Galactose; N-Acetyl-D-glucosamine; D-Mannose; Cellobiose; Maltose; Lactose; D-Mannose 6-phosphate; D-Glucosamine; D-Glucosamine 6-phosphate; D-Fructose 1,6-bisphosphate; N-Acetyl-D-glucosamine 6-phosphate; Mannitol; D-Mannitol 1-phosphate; alpha,alpha'-Trehalose 6-phosphate; Nitrogen; D-Sorbitol; alpha,alpha-Trehalose; D-Fructose 1-phosphate; Sorbitol 6-phosphate; D-Galactose 6-phosphate; N-Acetyl-D-galactosamine; Salicin; Sorbose; Chitobiose; Galactitol; D-Glucoside; D-Galactosamine; N-Acetylmuramate; Sorbose 1-phosphate; Maltose 6'-phosphate; 2-Amino-2-deoxy-D-gluconate; 6-Phospho-beta-D-glucosyl-(1,4)-D-glucose; Lactose 6'-phosphate; Arbutin; Arbutin 6-phosphate; Salicin 6-phosphate; Galactitol 1-phosphate; N-Acetyl-D-galactosamine 6-phosphate; D-Galactosamine 6-phosphate; 2-O-(alpha-D-Mannosyl)-D-glycerate; L-Ascorbate 6-phosphate; Fructoselysine; Fructoselysine 6-phosphate; Sucrose 6-phosphate; N-Acetylmuramic acid 6-phosphate; 2-O-(6-Phospho-alpha-mannosyl)-D-glycerate; D-Glucosaminate-6-phosphate; Glucoselysine; Glucoselysine-6-phosphate; N,N'-Diacetylchitobiose 6'-phosphate

The pathway described above: Phosphotransferase system (PTS) - Bacillus cereus NC7401
KEGG pathway bnc02060
Class: Environmental Information Processing > Membrane transport

The phosphoenolpyruvate (PEP)-dependent phosphotransferase system (PTS) is a major mechanism used by bacteria for uptake of carbohydrates, particularly hexoses, hexitols, and disaccharides, where the source of energy is from PEP. The PTS consists of two general components, enzyme I (EI) and histidine phosphocarrier protein (HPr), and of membrane-bound sugar specific permeases (enzymes II). Each enzyme II (EII) complex consists of one or two hydrophobic integral membrane domains (domains C and D) and two hydrophilic domains (domains A and B). EII complexes may exist as distinct proteins or as a single multidomain protein. The PTS catalyzes the uptake of carbohydrates and their conversion into their respective phosphoesters during transport. There are four successive phosphoryl transfers in the PTS. Initial autophosphorylation of EI, using PEP as a substrate, is followed by transfer of the phosphoryl group from EI to HPr. EIIA catalyzes the self-phosphoryl transfer from HPr after which the phosphoryl group is transferred to histidine or cysteine residues of EIIB. The sugar is transported through the membrane-bound EIIC and is phosphorylated by the appropriate sugar-specific EIIB.

## Related pathways
* Fructose and mannose metabolism
